Gut microbiome atlas model msp_0214: Nitrogen metabolism
Organism: Alistipes sp. CAG:268 (metagenomic species pangenome msp_0214)
4 reactions.
The model file names no subsystems; reactions are grouped by the subsystem or pathway that their identifiers have in BiGG, VMH, KEGG or MetaCyc, so a group may be only a fragment of its pathway.

1. Carbonic acid hydro-lyase (rxn00102), EC 4.2.1.1
   H+ + H2CO3 <=> H2O + CO2  (cytosol)

2. Ammonia:(acceptor) oxidoreductase (rxn00109), EC 1.7.1.10, 1.7.99.1
   NADH + 2 H+ + Hydroxylamine => H2O + NAD + NH3  (cytosol)

3. ATP:carbamate phosphotransferase (rxn01016), EC 2.7.2.2
   ADP + Carbamoylphosphate => ATP + H+ + Carbamate  (cytosol)

4. ethylnitronate:oxygen 2-oxidoreductase (nitrite-forming) (rxn14250), EC 1.13.12.16
   O2 + FMNH2 + Ethylnitronate => H2O + FMN + Acetaldehyde + Nitrite  (cytosol)